Membrane Lipid Metabolism in Hydrotalea flava
Subsystem of EMBL GEMs Hydrotalea flava, a genome-scale metabolic model of Hydrotalea flava. It holds 33 reactions and 10 genes.
The model file names no subsystems; reactions are grouped by the subsystem or pathway that their identifiers have in BiGG, VMH, KEGG or MetaCyc, so a group may be only a fragment of its pathway.

1. Acyl-CoA dehydrogenase (butanoyl-CoA), EC 1.3.99.3
   Butanoyl-CoA + FAD ⇌ Crotonoyl-CoA + FADH2  (cytosol)

2. 3-hydroxyacyl-CoA dehydratase (3-hydroxybutanoyl-CoA), EC 4.2.1.55
   (S)-3-Hydroxybutanoyl-CoA ⇌ Crotonoyl-CoA + H2O  (cytosol)
   Genes: WP_081299082.1

3. Acyl-CoA dehydrogenase (hexanoyl-CoA), EC 1.3.99.3
   FAD + Hexanoyl-CoA (n-C6:0CoA) ⇌ FADH2 + Trans-Hex-2-enoyl-CoA  (cytosol)

4. 3-hydroxyacyl-CoA dehydratase (3-hydroxyhexanoyl-CoA), EC 4.2.1.74
   (S)-3-Hydroxyhexanoyl-CoA ⇌ H2O + Trans-Hex-2-enoyl-CoA  (cytosol)
   Genes: WP_081299082.1

5. Acyl-CoA dehydrogenase (octanoyl-CoA), EC 1.3.99.3
   FAD + Octanoyl-CoA (n-C8:0CoA) ⇌ FADH2 + Trans-Oct-2-enoyl-CoA  (cytosol)

6. 3-hydroxyacyl-CoA dehydratase (3-hydroxyoctanoyl-CoA), EC 4.2.1.74
   (S)-3-Hydroxyoctanoyl-CoA ⇌ H2O + Trans-Oct-2-enoyl-CoA  (cytosol)
   Genes: WP_081299082.1

7. Acyl-CoA dehydrogenase (octadecanoyl-CoA)
   FAD + Stearoyl-CoA (n-C18:0CoA) ⇌ FADH2 + Trans-Octadec-2-enoyl-CoA  (cytosol)

8. 3-cis-2-trans-enoyl-CoA isomerase, EC 5.3.3.8
   Octadecenoyl-CoA (n-C18:1CoA) ⇌ Trans-Octadec-2-enoyl-CoA  (cytosol)
   Genes: WP_081299082.1

9. 3-hydroxyacyl-CoA dehydratase (3-hydroxyoctadecanoyl-CoA), EC 4.2.1.134
   (S)-3-Hydroxyoctadecanoyl-CoA ⇌ H2O + Trans-Octadec-2-enoyl-CoA  (cytosol)
   Genes: WP_081299082.1

10. 3-cis-2-trans-enoyl-CoA isomerase, EC 5.3.3.8
   Tetradecenoyl-CoA (n-C14:1CoA) ⇌ Trans-Tetradec-2-enoyl-CoA  (cytosol)
   Genes: WP_081299082.1

11. 3-hydroxyacyl-CoA dehydratase (3-hydroxytetradecanoyl-CoA), EC 4.2.1.74
   (S)-3-Hydroxytetradecanoyl-CoA ⇌ H2O + Trans-Tetradec-2-enoyl-CoA  (cytosol)
   Genes: WP_081299082.1

12. 3-cis-2-trans-enoyl-CoA isomerase, EC 5.3.3.8
   Hexadecenoyl-CoA (n-C16:1CoA) ⇌ Trans-Hexadec-2-enoyl-CoA  (cytosol)
   Genes: WP_081299082.1

13. 3-hydroxyacyl-CoA dehydratase (3-hydroxyhexadecanoyl-CoA), EC 4.2.1.74
   (S)-3-Hydroxyhexadecanoyl-CoA ⇌ H2O + Trans-Hexadec-2-enoyl-CoA  (cytosol)
   Genes: WP_081299082.1

14. 3-hydroxyacyl-CoA dehydrogenase (3-oxodecanoyl-CoA), EC 1.1.1.35
   3-Oxodecanoyl-CoA + H+ + NADH ⇌ (S)-3-Hydroxydecanoyl-CoA + NAD+  (cytosol)
   Genes: WP_081298990.1

15. 3-hydroxyacyl-CoA dehydratase (3-hydroxydecanoyl-CoA), EC 4.2.1.74
   (S)-3-Hydroxydecanoyl-CoA ⇌ Trans-Dec-2-enoyl-CoA + H2O  (cytosol)
   Genes: WP_081299082.1

16. 3-hydroxyacyl-CoA dehydrogenase (3-oxododecanoyl-CoA), EC 1.1.1.35
   3-Oxododecanoyl-CoA + H+ + NADH ⇌ (S)-3-Hydroxydodecanoyl-CoA + NAD+  (cytosol)
   Genes: WP_081298990.1

17. 3-hydroxyacyl-CoA dehydrogenase (3-oxotetradecanoyl-CoA), EC 1.1.1.35
   3-Oxotetradecanoyl-CoA + H+ + NADH ⇌ (S)-3-Hydroxytetradecanoyl-CoA + NAD+  (cytosol)
   Genes: WP_081298990.1

18. 3-hydroxyacyl-CoA dehydrogenase (3-oxooctadecanoyl-CoA), EC 1.1.1.35
   (S)-3-Hydroxyoctadecanoyl-CoA + NAD+ → 3-Oxooctadecanoyl-CoA + H+ + NADH  (cytosol)

19. Acetyl-CoA acyltransferase (hexadecanoyl-CoA), (r)
   3-Oxooctadecanoyl-CoA + CoA ⇌ Acetyl-CoA + Palmitoyl-CoA (n-C16:0CoA)  (cytosol)

20. Acetyl-CoA C-acetyltransferase, EC 2.3.1.9
   2 Acetyl-CoA ⇌ Acetoacetyl-CoA + CoA  (cytosol)
   Genes: WP_074419594.1

21. 3-hydroxyacyl-CoA dehydrogenase (acetoacetyl-CoA), EC 1.1.1.35
   Acetoacetyl-CoA + H+ + NADH ⇌ (S)-3-Hydroxybutanoyl-CoA + NAD+  (cytosol)

22. Acetyl-CoA C-acyltransferase (hexanoyl-CoA) (r), EC 2.3.1.9
   Acetyl-CoA + Hexanoyl-CoA (n-C6:0CoA) ⇌ 3-Oxooctanoyl-CoA + CoA  (cytosol)

23. 3-hydroxyacyl-CoA dehydrogenase (3-oxooctanoyl-CoA), EC 1.1.1.35
   3-Oxooctanoyl-CoA + H+ + NADH ⇌ (S)-3-Hydroxyoctanoyl-CoA + NAD+  (cytosol)
   Genes: WP_081298990.1

24. Acetyl-CoA C-acyltransferase (tetradecanoyl-CoA) (r), EC 2.3.1.9
   Acetyl-CoA + Tetradecanoyl-CoA (n-C14:0CoA) ⇌ 3-Oxohexadecanoyl-CoA + CoA  (cytosol)

25. 3-hydroxyacyl-CoA dehydrogenase (3-oxohexadecanoyl-CoA), EC 1.1.1.35
   3-Oxohexadecanoyl-CoA + H+ + NADH ⇌ (S)-3-Hydroxyhexadecanoyl-CoA + NAD+  (cytosol)
   Genes: WP_081298990.1

26. Acetyl-CoA carboxylase, EC 6.4.1.2
   Acetyl-CoA + ATP + Bicarbonate → ADP + H+ + Malonyl-CoA + Phosphate  (cytosol)
   Genes: WP_074418221.1 and WP_075051539.1 and WP_075051540.1 and WP_081299098.1

27. Malonyl-CoA-ACP transacylase, EC 2.3.1.86
   Acyl carrier protein + Malonyl-CoA ⇌ CoA + Malonyl-[acyl-carrier protein]  (cytosol)

28. Beta-ketoacyl-ACP synthase, EC 2.3.1.86
   Acetyl-ACP + H+ + Malonyl-[acyl-carrier protein] → Acyl carrier protein + Acetoacetyl-ACP + CO2  (cytosol)
   Genes: WP_074418182.1 or WP_074420929.1

29. Acetyl-CoA ACP transacylase, EC 2.3.1.86
   Acyl carrier protein + Acetyl-CoA ⇌ Acetyl-ACP + CoA  (cytosol)
   Genes: WP_074418182.1 or WP_074420929.1 or (WP_068244159.1 and WP_074420929.1)

30. Beta-ketoacyl-ACP synthase (2), EC 2.3.1.180
   Acetyl-CoA + H+ + Malonyl-[acyl-carrier protein] → Acetoacetyl-ACP + CO2 + CoA  (cytosol)
   Genes: WP_074418182.1 or WP_074420929.1

31. Malonyl-ACP decarboxylase, EC 4.1.1.87
   H+ + Malonyl-[acyl-carrier protein] → Acetyl-ACP + CO2  (cytosol)
   Genes: WP_074418182.1 or WP_074420929.1

32. 3-hydroxyacyl-CoA dehydrogenase (3-oxohexanoyl-CoA), EC 1.1.1.35
   3-Oxohexanoyl-CoA + H+ + NADH ⇌ (S)-3-Hydroxyhexanoyl-CoA + NAD+  (cytosol)
   Genes: WP_081298990.1

33. 3-hydroxyacyl-CoA dehydrogenase (3-oxohexanoyl-CoA), EC 1.1.1.35
   (S)-3-Hydroxyhexanoyl-CoA + NAD+ → 3-Oxohexanoyl-CoA + H+ + NADH  (cytosol)